One subsystem of SRR9222310.asm1 (Gibbons-Lab/2021_microbiome_course_data), a genome-scale metabolic model of an organism or community that the file does not name: 71 reactions and 2 genes.
The model file names no subsystems; reactions are grouped by the subsystem or pathway that their identifiers have in BiGG, VMH, KEGG or MetaCyc, so a group may be only a fragment of its pathway.

1. 3 Hydroxyacyl ACPCoA Transacylase
   (R)-3-Hydroxyoctanoyl-[acyl-carrier protein] + Coenzyme A <-> Acyl carrier protein + (R)-Hydroxyoctanoyl-CoA  (cytosol)
   MetaNetX MNXR94875

2. R hydroxy acyl CoA thioesterase  C80
   (R)-Hydroxyoctanoyl-CoA + H2O -> 3 hydroxyoctanoic acid + Coenzyme A + H+  (cytosol)

3. R 3 Hydroxyacid Acyl CoA Synthetase  C80
   3 hydroxyoctanoic acid + ATP + Coenzyme A -> (R)-Hydroxyoctanoyl-CoA + AMP + Diphosphate  (cytosol)
   Genes: k141_28_46

4. 3R  3 Hydroxyacyl CoANADP oxidoreductase, EC 1.1.1.36
   3-Oxooctanoyl-CoA + H+ + Nicotinamide adenine dinucleotide phosphate - reduced <-> (R)-Hydroxyoctanoyl-CoA + Nicotinamide adenine dinucleotide phosphate  (cytosol)
   Genes: k141_68_15
   MetaNetX MNXR104024

5. R 3 Hydroxyacid Acyl CoA Synthetase  C40
   ATP + (R)-3-Hydroxybutanoate + Coenzyme A -> (R)-3-Hydroxybutyryl-CoA + AMP + Diphosphate  (cytosol)
   Genes: k141_28_46

6. 3R  3 Hydroxyacyl CoANADP oxidoreductase, EC 1.1.1.36
   3-Oxodecanoyl-CoA + H+ + Nicotinamide adenine dinucleotide phosphate - reduced <-> (R)-Hydroxydecanoyl-CoA + Nicotinamide adenine dinucleotide phosphate  (cytosol)
   Genes: k141_68_15
   MetaNetX MNXR104020

7. R hydroxy acyl CoA thioesterase  C100
   (R)-Hydroxydecanoyl-CoA + H2O -> 3 hydroxydecanoic acid + Coenzyme A + H+  (cytosol)

8. R 3 Hydroxyacid Acyl CoA Synthetase  C100
   3 hydroxydecanoic acid + ATP + Coenzyme A -> (R)-Hydroxydecanoyl-CoA + AMP + Diphosphate  (cytosol)
   Genes: k141_28_46

9. R  Hydroxyacyl CoANADP oxidoreductase
   3-Oxododecanoyl-CoA + H+ + Nicotinamide adenine dinucleotide phosphate - reduced <-> (R)-3-Hydroxydodecanoyl-CoA + Nicotinamide adenine dinucleotide phosphate  (cytosol)
   Genes: k141_68_15
   Rhea 45848, 45849; MetaNetX MNXR104021

10. R hydroxy acyl CoA thioesterase  C120
   (R)-3-Hydroxydodecanoyl-CoA + H2O -> 3 Hydroxydodecanoic acid + Coenzyme A + H+  (cytosol)

11. R 3 Hydroxyacid Acyl CoA Synthetase  C120
   3 Hydroxydodecanoic acid + ATP + Coenzyme A -> (R)-3-Hydroxydodecanoyl-CoA + AMP + Diphosphate  (cytosol)
   Genes: k141_28_46

12. R  Hydroxyacyl CoANADP oxidoreductase
   3 oxo 5Z dodedecenyl CoA + H+ + Nicotinamide adenine dinucleotide phosphate - reduced <-> (R)-Hydroxydodecanoyl-5-en-CoA + Nicotinamide adenine dinucleotide phosphate  (cytosol)
   Genes: k141_68_15

13. R hydroxy acyl CoA thioesterase  C121
   (R)-Hydroxydodecanoyl-5-en-CoA + H2O -> 3 Hydroxydodecanoic 5 en acid + Coenzyme A + H+  (cytosol)

14. R 3 Hydroxyacid Acyl CoA Synthetase  C121
   3 Hydroxydodecanoic 5 en acid + ATP + Coenzyme A -> (R)-Hydroxydodecanoyl-5-en-CoA + AMP + Diphosphate  (cytosol)
   Genes: k141_28_46

15. R  Hydroxyacyl CoANADP oxidoreductase
   3 oxo 6Z dodedecenyl CoA + H+ + Nicotinamide adenine dinucleotide phosphate - reduced <-> 3 hydroxy 6Z dodedecenyl CoA + Nicotinamide adenine dinucleotide phosphate  (cytosol)
   Genes: k141_68_15

16. R hydroxy acyl CoA thioesterase  C121d6
   3 hydroxy 6Z dodedecenyl CoA + H2O -> 3 Hydroxydodecanoic 6 en acid + Coenzyme A + H+  (cytosol)

17. R 3 Hydroxyacid Acyl CoA Synthetase  C121d6
   3 Hydroxydodecanoic 6 en acid + ATP + Coenzyme A -> 3 hydroxy 6Z dodedecenyl CoA + AMP + Diphosphate  (cytosol)
   Genes: k141_28_46

18. 3R  3 Hydroxyacyl CoANADP oxidoreductase, EC 1.1.1.36
   3-Oxotetradecanoyl-CoA + H+ + Nicotinamide adenine dinucleotide phosphate - reduced <-> (R)-3-hydroxytetradecanoyl-coa + Nicotinamide adenine dinucleotide phosphate  (cytosol)
   Genes: k141_68_15
   MetaNetX MNXR104022

19. 3 hydroxyacyl Coa dehydratase   3R  3 hydroxytetradecanoyl CoA
   (R)-3-hydroxytetradecanoyl-coa <-> H2O + Trans-Tetradec-2-enoyl-CoA  (cytosol)

20. R hydroxy acyl CoA thioesterase  C140
   (R)-3-hydroxytetradecanoyl-coa + H2O -> 3 Hydroxytetradecanoic acid + Coenzyme A + H+  (cytosol)

21. R 3 Hydroxyacid Acyl CoA Synthetase  C140
   3 Hydroxytetradecanoic acid + ATP + Coenzyme A -> (R)-3-hydroxytetradecanoyl-coa + AMP + Diphosphate  (cytosol)
   Genes: k141_28_46

22. R  Hydroxyacyl CoANADP oxidoreductase
   3 oxo 5Z tetradecenyl CoA + H+ + Nicotinamide adenine dinucleotide phosphate - reduced <-> 3 hydroxy 5Z tetradecenyl CoA + Nicotinamide adenine dinucleotide phosphate  (cytosol)
   Genes: k141_68_15

23. R hydroxy acyl CoA thioesterase  C141
   3 hydroxy 5Z tetradecenyl CoA + H2O -> 3 hydroxy 5Z tetradecenic acid + Coenzyme A + H+  (cytosol)

24. R 3 Hydroxyacid Acyl CoA Synthetase  C141
   3 hydroxy 5Z tetradecenic acid + ATP + Coenzyme A -> 3 hydroxy 5Z tetradecenyl CoA + AMP + Diphosphate  (cytosol)
   Genes: k141_28_46

25. R  Hydroxyacyl CoANADP oxidoreductase
   3 oxo 7Z tetradecenyl CoA + H+ + Nicotinamide adenine dinucleotide phosphate - reduced <-> (R)-3-hydroxy-cis-myristol-7-eoyl-CoA + Nicotinamide adenine dinucleotide phosphate  (cytosol)
   Genes: k141_68_15

26. R hydroxy acyl CoA thioesterase  C141
   (R)-3-hydroxy-cis-myristol-7-eoyl-CoA + H2O -> 3 hydroxy cis myristol 7 en + Coenzyme A + H+  (cytosol)

27. R 3 Hydroxyacid Acyl CoA Synthetase  C141
   3 hydroxy cis myristol 7 en + ATP + Coenzyme A -> (R)-3-hydroxy-cis-myristol-7-eoyl-CoA + AMP + Diphosphate  (cytosol)
   Genes: k141_28_46

28. R  Hydroxyacyl CoANADP oxidoreductase
   3 oxo 5Z 8Z tetradec dienyl CoA + H+ + Nicotinamide adenine dinucleotide phosphate - reduced <-> 3 hydroxy 5Z 8Z tetradecedienyl CoA + Nicotinamide adenine dinucleotide phosphate  (cytosol)
   Genes: k141_68_15

29. R hydroxy acyl CoA thioesterase  C142
   3 hydroxy 5Z 8Z tetradecedienyl CoA + H2O -> 3 hydroxy 5Z 8Z tetradecedienic acid + Coenzyme A + H+  (cytosol)

30. R 3 Hydroxyacid Acyl CoA Synthetase  C142
   3 hydroxy 5Z 8Z tetradecedienic acid + ATP + Coenzyme A -> 3 hydroxy 5Z 8Z tetradecedienyl CoA + AMP + Diphosphate  (cytosol)
   Genes: k141_28_46

31. 3R  3 Hydroxyacyl CoANADP oxidoreductase, EC 1.1.1.36
   3-Oxohexanoyl-CoA + H+ + Nicotinamide adenine dinucleotide phosphate - reduced <-> (R)-Hydroxyhexanoyl-CoA + Nicotinamide adenine dinucleotide phosphate  (cytosol)
   Genes: k141_68_15
   MetaNetX MNXR104023

32. R hydroxy acyl CoA thioesterase  C60
   (R)-Hydroxyhexanoyl-CoA + H2O -> 3 hydroxyhexanoic acid + Coenzyme A + H+  (cytosol)

33. R 3 Hydroxyacid Acyl CoA Synthetase  C60
   3 hydroxyhexanoic acid + ATP + Coenzyme A -> (R)-Hydroxyhexanoyl-CoA + AMP + Diphosphate  (cytosol)
   Genes: k141_28_46

34. 3R  3 Hydroxyacyl CoANADP oxidoreductase
   3 oxoheptanoyl CoA + H+ + Nicotinamide adenine dinucleotide phosphate - reduced <-> 3 Hydroxyheptanoyl CoA + Nicotinamide adenine dinucleotide phosphate  (cytosol)
   Genes: k141_68_15

35. R hydroxy acyl CoA thioesterase  C70
   3 Hydroxyheptanoyl CoA + H2O -> 3 hydroxyheptanoic acid + Coenzyme A + H+  (cytosol)

36. R 3 Hydroxyacid Acyl CoA Synthetase  C70
   3 hydroxyheptanoic acid + ATP + Coenzyme A -> 3 Hydroxyheptanoyl CoA + AMP + Diphosphate  (cytosol)
   Genes: k141_28_46

37. 3R  3 Hydroxyacyl CoANADP oxidoreductase
   3 Oxononanoyl CoA + H+ + Nicotinamide adenine dinucleotide phosphate - reduced <-> 3 Hydroxynonanoyl CoA + Nicotinamide adenine dinucleotide phosphate  (cytosol)
   Genes: k141_68_15

38. R hydroxy acyl CoA thioesterase  C90
   3 Hydroxynonanoyl CoA + H2O -> 3 hydroxynonanoic acid + Coenzyme A + H+  (cytosol)

39. R 3 Hydroxyacid Acyl CoA Synthetase  C90
   3 hydroxynonanoic acid + ATP + Coenzyme A -> 3 Hydroxynonanoyl CoA + AMP + Diphosphate  (cytosol)
   Genes: k141_28_46

40. R  Hydroxyacyl CoANADP oxidoreductase
   3 Oxophenyldecanoyl CoA + H+ + Nicotinamide adenine dinucleotide phosphate - reduced <-> 3 Hydroxyphenyldecanoyl CoA + Nicotinamide adenine dinucleotide phosphate  (cytosol)
   Genes: k141_68_15

41. R hydroxy phenyl acyl CoA thioesterase  Phenyl C100
   3 Hydroxyphenyldecanoyl CoA + H2O -> 3 Hydroxy 10 phenyldecanoic acid + Coenzyme A + H+  (cytosol)

42. R 3 Hydroxyacid Acyl CoA Synthetase  Phenyl C100
   3 Hydroxy 10 phenyldecanoic acid + ATP + Coenzyme A -> 3 Hydroxyphenyldecanoyl CoA + AMP + Diphosphate  (cytosol)
   Genes: k141_28_46

43. R  Hydroxyacyl CoANADP oxidoreductase
   3 Oxophenylbutanoyl CoA + H+ + Nicotinamide adenine dinucleotide phosphate - reduced <-> 3 Hydroxyphenylbutanoyl CoA + Nicotinamide adenine dinucleotide phosphate  (cytosol)
   Genes: k141_68_15

44. R hydroxy phenyl acyl CoA thioesterase  Phenyl C40
   3 Hydroxyphenylbutanoyl CoA + H2O -> 3 Hydroxyphenylbutanoic acid + Coenzyme A + H+  (cytosol)

45. R 3 Hydroxyacid Acyl CoA Synthetase  Phenyl C40
   3 Hydroxyphenylbutanoic acid + ATP + Coenzyme A -> 3 Hydroxyphenylbutanoyl CoA + AMP + Diphosphate  (cytosol)
   Genes: k141_28_46

46. R  Hydroxyacyl CoANADP oxidoreductase
   3 Oxophenylpentanoyl CoA + H+ + Nicotinamide adenine dinucleotide phosphate - reduced <-> 3 Hydroxyphenylpentanoyl CoA + Nicotinamide adenine dinucleotide phosphate  (cytosol)
   Genes: k141_68_15

47. R hydroxy phenyl acyl CoA thioesterase  Phenyl C50
   3 Hydroxyphenylpentanoyl CoA + H2O -> 3 Hydroxy 5 phenylpentanoic acic + Coenzyme A + H+  (cytosol)

48. R 3 Hydroxyacid Acyl CoA Synthetase  Phenyl C50
   3 Hydroxy 5 phenylpentanoic acic + ATP + Coenzyme A -> 3 Hydroxyphenylpentanoyl CoA + AMP + Diphosphate  (cytosol)
   Genes: k141_28_46

49. R  Hydroxyacyl CoANADP oxidoreductase
   3 Oxophenylhexanoyl CoA + H+ + Nicotinamide adenine dinucleotide phosphate - reduced <-> 3 Hydroxyphenylhexanoyl CoA + Nicotinamide adenine dinucleotide phosphate  (cytosol)
   Genes: k141_68_15

50. R hydroxy phenyl acyl CoA thioesterase  Phenyl C60
   3 Hydroxyphenylhexanoyl CoA + H2O -> 3 Hydroxy 6 phenylhexanoic acid + Coenzyme A + H+  (cytosol)

51. R 3 Hydroxyacid Acyl CoA Synthetase  Phenyl C60
   3 Hydroxy 6 phenylhexanoic acid + ATP + Coenzyme A -> 3 Hydroxyphenylhexanoyl CoA + AMP + Diphosphate  (cytosol)
   Genes: k141_28_46

52. R  Hydroxyacyl CoANADP oxidoreductase
   3 Oxophenylheptanoyl CoA + H+ + Nicotinamide adenine dinucleotide phosphate - reduced <-> 3 Hydroxyphenylheptanoyl CoA + Nicotinamide adenine dinucleotide phosphate  (cytosol)
   Genes: k141_68_15

53. R hydroxy phenyl acyl CoA thioesterase  Phenyl C70
   3 Hydroxyphenylheptanoyl CoA + H2O -> 3 Hydroxy 7 phenylheptanoic acid + Coenzyme A + H+  (cytosol)

54. R 3 Hydroxyacid Acyl CoA Synthetase  Phenyl C70
   3 Hydroxy 7 phenylheptanoic acid + ATP + Coenzyme A -> 3 Hydroxyphenylheptanoyl CoA + AMP + Diphosphate  (cytosol)
   Genes: k141_28_46

55. R  Hydroxyacyl CoANADP oxidoreductase
   3 Oxophenyloctanoyl CoA + H+ + Nicotinamide adenine dinucleotide phosphate - reduced <-> 3 Hydroxyphenyloctanoyl CoA + Nicotinamide adenine dinucleotide phosphate  (cytosol)
   Genes: k141_68_15

56. R hydroxy phenyl acyl CoA thioesterase  Phenyl C80
   3 Hydroxyphenyloctanoyl CoA + H2O -> 3 Hydroxy 8 phenyloctanoic acid + Coenzyme A + H+  (cytosol)

57. R 3 Hydroxyacid Acyl CoA Synthetase  Phenyl C80
   3 Hydroxy 8 phenyloctanoic acid + ATP + Coenzyme A -> 3 Hydroxyphenyloctanoyl CoA + AMP + Diphosphate  (cytosol)
   Genes: k141_28_46

58. R  Hydroxyacyl CoANADP oxidoreductase
   3 Oxophenylnonanoyl CoA + H+ + Nicotinamide adenine dinucleotide phosphate - reduced <-> 3 Hydroxyphenylnonanoyl CoA + Nicotinamide adenine dinucleotide phosphate  (cytosol)
   Genes: k141_68_15

59. R hydroxy phenyl acyl CoA thioesterase  Phenyl C90
   3 Hydroxyphenylnonanoyl CoA + H2O -> 3 Hydroxy 9 phenylnonanoic acid + Coenzyme A + H+  (cytosol)

60. R 3 Hydroxyacid Acyl CoA Synthetase  Phenyl C90
   3 Hydroxy 9 phenylnonanoic acid + ATP + Coenzyme A -> 3 Hydroxyphenylnonanoyl CoA + AMP + Diphosphate  (cytosol)
   Genes: k141_28_46

61. R  Hydroxyacyl CoANADP oxidoreductase
   3 Oxo 6 acetylthiohexanoyl CoA + H+ + Nicotinamide adenine dinucleotide phosphate - reduced <-> 3 Hydroxy 6 acetylthiohexanoyl CoA + Nicotinamide adenine dinucleotide phosphate  (cytosol)
   Genes: k141_68_15

62. R hydroxy acetylthio acyl CoA thioesterase  Acetylthio C60
   3 Hydroxy 6 acetylthiohexanoyl CoA + H2O -> 3 Hydroxy 6acetylthiohexanoic acid + Coenzyme A + H+  (cytosol)

63. R 3 Hydroxyacid Acyl CoA Synthetase  Acetylthio C60
   3 Hydroxy 6acetylthiohexanoic acid + ATP + Coenzyme A -> 3 Hydroxy 6 acetylthiohexanoyl CoA + AMP + Diphosphate  (cytosol)
   Genes: k141_28_46

64. R 3 Hydroxyacid Acyl CoA Synthetase  C101
   3 Hydroxy 4Z decenic acid + ATP + Coenzyme A -> 3 Hydroxy 4Z decenoyl CoA + AMP + Diphosphate  (cytosol)
   Genes: k141_28_46

65. R hydroxy phenyl acyl CoA thioesterase  C101
   3 Hydroxy 4Z decenoyl CoA + H2O -> 3 Hydroxy 4Z decenic acid + Coenzyme A + H+  (cytosol)

66. R 3 Hydroxyacid Acyl CoA Synthetase  C160
   3 Hydroxyhexadecanoic acid + ATP + Coenzyme A -> 3 Hydroxyhexadecanoyl CoA + AMP + Diphosphate  (cytosol)
   Genes: k141_28_46

67. R hydroxy acyl CoA thioesterase  C160
   3 Hydroxyhexadecanoyl CoA + H2O -> 3 Hydroxyhexadecanoic acid + Coenzyme A + H+  (cytosol)

68. R 3 Hydroxyacid Acyl CoA Synthetase  C50
   3 Hydroxypentanoic acid + ATP + Coenzyme A -> 3 Hydroxpypentoyl CoA + AMP + Diphosphate  (cytosol)
   Genes: k141_28_46

69. R hydroxy acyl CoA thioesterase  C50
   3 Hydroxpypentoyl CoA + H2O -> 3 Hydroxypentanoic acid + Coenzyme A + H+  (cytosol)

70. R 3 Hydroxyacid Acyl CoA Synthetase  Acetylthio C40
   3 Hydroxy 4 acetylthiobutanoic acid + ATP + Coenzyme A -> 3 Hydroxy 4 acetylthiobutanyl CoA + AMP + Diphosphate  (cytosol)
   Genes: k141_28_46

71. R hydroxy acetylthio acyl CoA thioesterase  Acetylthio C40
   3 Hydroxy 4 acetylthiobutanyl CoA + H2O -> 3 Hydroxy 4 acetylthiobutanoic acid + Coenzyme A + H+  (cytosol)

Subsystem: PHAs Metabolism